soybeangeorge (diCenzo-Lab/011_2023_Soybean_FBA): L-ascorbate biosynthesis IV
Organism: an organism or community that the file does not name
3 reactions and 8 genes.
The model file names no subsystems; reactions are grouped by the subsystem or pathway that their identifiers have in BiGG, VMH, KEGG or MetaCyc, so a group may be only a fragment of its pathway.

1. L-gulonolactone oxidase
   oxygen + L-gulono-1,4-lactone => hydrogen peroxide + L-xylo-hex-3-ulono-1,4-lactone  (cytosol)
   Genes: GN7V-64704 or GN7V-64722 or GN7V-64773 or GN7V-66143 or GN7V-66189 or GN7V-66587 or GN7V-66691 or GN7V-55559

2. RXN-8784
   L-xylo-hex-3-ulono-1,4-lactone => H+ + L-ascorbate  (cytosol)

3. L-Gulono-1,4-lactone lactonohydrolase
   H2O + L-gulono-1,4-lactone => H+ + L-gulonate  (cytosol)